SRR9206423.asm1 (Gibbons-Lab/2021_microbiome_course_data): Glutamate metabolism
Organism: an organism or community that the file does not name
8 reactions and 16 genes.
The model file names no subsystems; reactions are grouped by the subsystem or pathway that their identifiers have in BiGG, VMH, KEGG or MetaCyc, so a group may be only a fragment of its pathway.

- L-Glutamine + H2O → L-Glutamate + Ammonium in the periplasm. Glutaminase (EC 1.4.1.13, 1.4.7.1, 3.5.1.2, 3.5.1.38, 4.3.3.6, 6.3.4.2, 6.3.5.2, 6.3.5.4, 6.3.5.5), encoded by k141_11_11 or k141_47_6.
- ATP + L-Glutamate + Ammonium → ADP + L-Glutamine + H+ + Phosphate in the cytosol. Glutamine synthetase (EC 6.3.1.2), encoded by k141_86_100.
- L-Glutamine + H2O → L-Glutamate + Ammonium in the cytosol. Glutaminase (EC 1.4.1.13, 1.4.7.1, 3.5.1.2, 3.5.1.38, 4.3.3.6, 6.3.4.2, 6.3.5.2, 6.3.5.4, 6.3.5.5), encoded by k141_11_5 or k141_122_20 or k141_12_36 or k141_15_72 or k141_22_56 or k141_47_6 or k141_49_21 or k141_49_22.
- L-Glutamate + H+ → 4-Aminobutanoate + CO2 in the cytosol. Glutamate Decarboxylase (EC 4.1.1.15), encoded by k141_133_24 or k141_22_55.
- L-Glutamate + H2O + NAD+ ⇌ 2-Oxoglutarate + H+ + NADH + Ammonium in the cytosol. Glutamate dehydrogenase  NAD (EC 1.4.1.2, 1.4.1.3, 1.4.1.4), encoded by k141_137_10.
- L-Glutamate + H2O + NADP+ ⇌ 2-Oxoglutarate + H+ + NADPH + Ammonium in the cytosol. Glutamate dehydrogenase (NADP) (EC 1.4.1.13, 1.4.1.3, 1.4.1.4), encoded by k141_137_10 or (k141_12_36 and k141_49_18).
- 2-Oxoglutarate + L-Glutamine + H+ + NADH → 2 L-Glutamate + NAD+ in the cytosol. Glutamate synthase  NADH2 (EC 1.4.1.14), encoded by k141_12_36 or k141_43_33 or k141_49_18 or (k141_49_17 and k141_49_18).
- 2-Oxoglutarate + L-Glutamine + H+ + NADPH → 2 L-Glutamate + NADP+ in the cytosol. Glutamate synthase (NADPH) (EC 1.4.1.13), encoded by k141_12_36 or k141_43_33 or k141_49_18 or (k141_12_36 and k141_49_18) or (k141_49_17 and k141_49_18).

Genes: k141_86_100, k141_133_24, k141_22_55, k141_137_10, k141_12_36, k141_49_18, k141_11_5, k141_122_20, k141_15_72, k141_22_56, k141_47_6, k141_49_21, k141_49_22, k141_11_11, k141_43_33, k141_49_17